De Novo Triacylglycerol Biosynthesis TG(18:3(6Z,9Z,12Z)/18:3(6Z,9Z,12Z)/20:3(8Z,11Z,14Z)) (SMP0090891, PW091911)

Organism: Rattus norvegicus
Category: Metabolic

Description
A triglyceride (TG, triacylglycerol, TAG, or triacylglyceride) is an ester derived from glycerol and three fatty acids. Triglycerides are the main constituents of body fat in humans and other animals, as well as vegetable fat. They are also present in the blood to enable the bidirectional transference of adipose fat and blood glucose from the liver, and are a major component of human skin oils (Wikipedia). De novo biosynthesis of triglycerides is also known as the phosphatidic acid pathway, and it is mainly associated with the liver and adipose tissue. All membrane-localized enzymes are coloured dark green in the image. First, dihydroxyacetone phosphate (or glycerone phosphate) from glycolysis is used by the cytosolic enzyme glycerol-3-phosphate dehydrogenase [NAD(+)] to synthesize sn-glycerol 3-phosphate. Second, the mitochondrial outer membrane enzyme glycerol-3-phosphate acyltransferase esterifies an acyl-group to the sn-1 position of sn-glycerol 3-phosphate to form 1-acyl-sn-glycerol 3-phosphate (lysophosphatidic acid or LPA). The next three steps are localized to the endoplasmic reticulum membrane. The enzyme 1-acyl-sn-glycerol-3-phosphate acyltransferase converts LPA into phosphatidic acid (1,2-diacyl-sn-glycerol 3-phosphate) by esterifying an acyl-group to the sn-2 position of the glycerol backbone. Next, magnesium-dependent phosphatidate phosphatase catalyzes the conversion of phosphatidic acid into diacylglycerol. Last, the enzyme diacylglycerol O-acyltransferase synthesizes triacylglycerol from diacylglycerol and a fatty acyl-CoA.

Reactions
1. NADH + Dihydroxyacetone phosphate + Hydrogen Ion => NAD + Glycerol 3-phosphate; catalysed by Glycerol-3-phosphate dehydrogenase [NAD(+)], cytoplasmic (Gpd1l)
2. gamma-Linolenoyl-CoA + Glycerol 3-phosphate => Coenzyme A + LPA(18:3(6Z,9Z,12Z)/0:0); catalysed by Glycerol-3-phosphate acyltransferase 2, mitochondrial (Gpat2)
3. Transport: LPA(18:3(6Z,9Z,12Z)/0:0) [Mitochondrial Outer Membrane] => LPA(18:3(6Z,9Z,12Z)/0:0) [Endoplasmic Reticulum Membrane]
4. LPA(18:3(6Z,9Z,12Z)/0:0) + gamma-Linolenoyl-CoA => Coenzyme A + PA(18:3(6Z,9Z,12Z)/18:3(6Z,9Z,12Z)); catalysed by 1-acylglycerol-3-phosphate O-acyltransferase 1
5. Water + PA(18:3(6Z,9Z,12Z)/18:3(6Z,9Z,12Z)) => DG(18:3(6Z,9Z,12Z)/18:3(6Z,9Z,12Z)/0:0) + Phosphate; catalysed by Lipin 2
6. Dihomo-gamma-Linolenoyl-CoA + DG(18:3(6Z,9Z,12Z)/18:3(6Z,9Z,12Z)/0:0) => Coenzyme A + TG(18:3(6Z,9Z,12Z)/18:3(6Z,9Z,12Z)/20:3(8Z,11Z,14Z)); catalysed by Diacylglycerol O-acyltransferase (Dgat1)

Linked pathways
Glycolysis via Dihydroxyacetone phosphate

Proteins
Glycerol-3-phosphate dehydrogenase [NAD(+)] (Gpd1l, D3ZAP9); Glycerol-3-phosphate acyltransferase 2, mitochondrial (Gpat2, D3ZI76); 1-acylglycerol-3-phosphate O-acyltransferase 1; Lipin 2; Diacylglycerol O-acyltransferase 1 (Dgat1, Q9ERM3)

Metabolites
Coenzyme A; DG(18:3(6Z,9Z,12Z)/18:3(6Z,9Z,12Z)/0:0); Dihomo-gamma-Linolenoyl-CoA; Dihydroxyacetone phosphate; Glycerol 3-phosphate; Hydrogen Ion; LPA(18:3(6Z,9Z,12Z)/0:0); NAD; NADH; PA(18:3(6Z,9Z,12Z)/18:3(6Z,9Z,12Z)); Phosphate; TG(18:3(6Z,9Z,12Z)/18:3(6Z,9Z,12Z)/20:3(8Z,11Z,14Z)); Water; gamma-Linolenoyl-CoA